Lactobacillus_apis_Hma11GF (mSoraya/microbial_interactions): genome-scale metabolic model of Lactobacillus apis
File Lactobacillus_apis_Hma11GF.xml in the GitHub repository mSoraya/microbial_interactions.

The model has 850 reactions, 662 metabolites and 281 genes. Metabolites by compartment: cytosol 425, extracellular space 137, periplasm 100.
The model file names no subsystems; reactions are grouped by the subsystem or pathway that their identifiers have in BiGG, VMH, KEGG or MetaCyc, so a group may be only a fragment of its pathway.

Subsystems (reactions, genes):
- Exchange and demand reactions: 136, 0
- Transport: 69, 56
- Nucleotide Salvage Pathway: 68, 28
- Transport, Inner Membrane: 58, 21
- Alternate Carbon Metabolism: 42, 30
- Cofactor and Prosthetic Group Biosynthesis: 41, 22
- Cell Envelope Biosynthesis: 41, 17
- Transport, Outer Membrane Porin: 40, 1
- Transport, extracellular: 38, 11
- Glycerophospholipid metabolism: 28, 3
- Membrane Lipid Metabolism: 26, 1
- Inorganic Ion Transport and Metabolism: 22, 8
- Purine and Pyrimidine Biosynthesis: 18, 13
- Glycolysis / Gluconeogenesis: 17, 18
- Pentose phosphate pathway: 11, 7
- Arginine and proline metabolism: 10, 5
- Methionine Metabolism: 10, 4
- Valine, leucine, and isoleucine metabolism: 9, 1
- Threonine and Lysine Metabolism: 9, 7
- Amino acids and related molecules: 8, 5
- Alanine and Aspartate Metabolism: 7, 8
- Carbohydrates and related molecules: 7, 5
- Transport, Outer Membrane: 6, 1
- Nucleotides and nucleic acids: 6, 2
- Sterol Biosynthesis: 6, 3
- Reactions with no subsystem: 6, 4
- Pyruvate metabolism: 5, 5
- Tyrosine, Tryptophan, and Phenylalanine Metabolism: 5, 1
- Folate Metabolism: 5, 3
- Tyrosine metabolism: 4, 0
- Cysteine Metabolism: 4, 4
- Oxidative Phosphorylation: 4, 4
- Pyrimidine metabolism: 4, 2
- Citric Acid Cycle: 4, 2
- Vitamins and Cofactor Biosynthesis: 4, 1
- Nucleotide Metabolism: 3, 3
- Butanoate metabolism: 3, 1
- Glycine and Serine Metabolism: 3, 0
- Murein Biosynthesis: 3, 3
- Anaplerotic Reactions: 3, 2
- Galactose metabolism: 2, 1
- Murein Recycling: 2, 0
- Glycerolipid metabolism: 2, 2
- Methylglyoxal Metabolism: 2, 2
- Aromatic Compound degradation: 2, 0
- Lipid & Cell Wall Metabolism: 2, 1
- Purine metabolism: 2, 1
- Fatty Acid Metabolism: 2, 0
- Polyprenyl Metabolism: 2, 1
- Energy Metabolism: 2, 0
- NAD Metabolism: 2, 2
- Biomass and maintenance functions: 2, 3
- Aromatic Compounds Degradation, B Ketoadipate pathway: 1, 0
- Benzoate degradation: 1, 1
- Urea cycle and metabolism of amino groups: 1, 0
- Pyruvate Met: 1, 1
- Nucleotides: 1, 1
- IMP Biosynthesis: 1, 0
- Stickland Reaction: 1, 0
- beta-Alanine metabolism: 1, 0
- Sulfur metabolism: 1, 0
- Starch and sucrose metabolism: 1, 1
- Alternate Carbon and Nitrogen source, Amines and Polyamines Metabolism: 1, 0
- Secondary transporters: 1, 0
- Fructose and mannose metabolism: 1, 1
- Phosphate and sulfur: 1, 0
- Membrane bioenergetics: 1, 1
- Glutamate metabolism: 1, 1
- Glyoxylate and dicarboxylate metabolism: 1, 1
- Inositol Metabolism: 1, 0
- Nicotinate and nicotinamide metabolism: 1, 1
- Nitrogen metabolism: 1, 0
- Amino Acid Metabolism: 1, 0
- Histidine metabolism: 1, 1
- Raffinose Metabolism: 1, 1
- Alternate Carbon source: 1, 1
- Pentose and glucuronate interconversions: 1, 0
- Alanine, aspartate and glutamate metabolism: 1, 0
- FUM transport: 1, 1
- SUC transport: 1, 0
- ATP-driven transport: 1, 5
- Nucleotide interconversion: 1, 0
- Thiamine metabolism: 1, 0
- Tryptophan metabolism: 1, 2
- Aminosugar metabolism: 1, 1

Biomass reaction Biomass reaction: 0.000215957 10-Formyltetrahydrofolate + 0.497466 L-Alanine + 0.000215957 S-Adenosyl-L-methionine + 0.286451 L-Arginine + 0.233442 L-Asparagine + 0.233442 L-Aspartate + 52.4155 ATP + 0.00504062 Calcium + 0.00504062 Chloride + 0.000557809 Coenzyme A + 9.68419e-05 Co2+ + 0.129292 CTP + 0.000686609 Cu2+ + 0.0886878 L-Cysteine + 0.0253397 DATP + 0.0261638 DCTP + 0.0261638 DGTP + 0.0253397 DTTP + 0.000215957 Flavin adenine dinucleotide oxidized + 0.00650293 Fe2+ + 0.00756142 Fe3+ + 0.254849 L-Glutamine + 0.254849 L-Glutamate + 0.59329 Glycine + 0.208303 GTP + 47.0666 H2O + 0.0917461 L-Histidine + 0.281354 L-Isoleucine + 0.189029 Potassium + 0.436303 L-Leucine + 0.332324 L-Lysine + 0.148832 L-Methionine + 0.00840103 Magnesium + 0.000215957 5,10-Methylenetetrahydrofolate + 0.000669178 Mn2+ + 9.68419e-05 Menaquinol 8 + 0.00177318 Nicotinamide adenine dinucleotide + 0.000432883 Nicotinamide adenine dinucleotide phosphate + 0.179414 L-Phenylalanine + 0.214074 L-Proline + 0.000215957 Pyridoxal 5'-phosphate + 0.000215957 Riboflavin + 0.208977 L-Serine + 0.004201 Sulfate + 0.000215957 5,6,7,8-Tetrahydrofolate + 0.000215957 Thiamine diphosphate + 0.245675 L-Threonine + 0.0550478 L-Tryptophan + 0.133541 L-Tyrosine + 0.0968419 Undecaprenyl-diphospho-N-acetylmuramoyl-(N-acetylglucosamine)-L-ala-D-glu-meso-2,6-diaminopimeloyl-D-ala-D-ala + 0.139553 UTP + 0.409798 L-Valine + 0.000330231 Zinc => 52.2462 ADP + 52.2462 H+ + 52.242 Phosphate + 0.749462 Diphosphate